One subsystem of EMBL GEMs Haemophilus sputorum CCUG 13788, a genome-scale metabolic model of Haemophilus sputorum CCUG 13788: 4 reactions and 5 genes.
The model file names no subsystems; reactions are grouped by the subsystem or pathway that their identifiers have in BiGG, VMH, KEGG or MetaCyc, so a group may be only a fragment of its pathway.

1. Lacaldehyde reductase (R-propane-1,2-diol forming), EC 1.1.1.77
   H+ + D-Lactaldehyde + NADH ⇌ (R)-Propane-1,2-diol + NAD+  (cytosol)
   Genes: WP_007526160.1

2. Methylglyoxal synthase, EC 4.2.3.3
   Dihydroxyacetone phosphate → Methylglyoxal + Phosphate  (cytosol)
   Genes: WP_007525890.1 (can also be spontaneous)

3. Lactoylglutathione lyase, EC 4.4.1.5
   Reduced glutathione + Methylglyoxal → (R)-S-Lactoylglutathione  (cytosol)
   Genes: WP_010130044.1

4. Hydroxyacylglutathione hydrolase, EC 3.1.2.6
   H2O + (R)-S-Lactoylglutathione → Reduced glutathione + H+ + D-Lactate  (cytosol)
   Genes: WP_007526337.1 or WP_010129323.1

Genes: WP_007526337.1, WP_010129323.1, WP_007526160.1, WP_010130044.1, WP_007525890.1

Subsystem: Methylglyoxal Metabolism